1019.50 (emmamglass/Bacterial_Pathogens_GENRE_Database): Histidine metabolism
Organism: Capnocytophaga sputigena
3 reactions and 4 genes.
The model file names no subsystems; reactions are grouped by the subsystem or pathway that their identifiers have in BiGG, VMH, KEGG or MetaCyc, so a group may be only a fragment of its pathway.
Gene identifiers with a prefix, such as cspu:CGC55_10020, appear to be sequence matches in KEGG and can belong to other species.

reaction | equation | compartment | EC | gene rule | PMID
L-Histidine Ammonia-Lyase (Urocanate-Forming) | L-Histidine → Urocanate + NH3 | cytosol | 4.3.1.3 | cspu:CGC55_10020 or cspu:CGC55_07425 | -
GLUTAMIDOTRANS-RXN | phosphoribulosylformimino-AICAR-phosphate + L-Glutamine → D-erythro-imidazol-glycerol-phosphate + L-Glutamate + H+ + AICAR | cytosol | 2.4.2.-, 4.1.3.-, 4.3.2.10 | rsy:RSUY_05230 | -
N-Formimino-L-glutamate formiminohydrolase | L-Glutamate + Formamide → N-Formimino-L-glutamate + H2O | cytosol | 3.5.3.8 | fbe:FF125_04955 | -